Pentose Phosphate Pathway in an organism or community that the file does not name
Subsystem of Model Exported from COBRA Toolbox (beggi9/ElAA4), a genome-scale metabolic model of an organism or community that the file does not name. It holds 8 reactions and 10 genes.

- NADP+ + D-Glucose 6-phosphate ⇌ H+ + NADPH + 6-phospho-D-glucono-1,5-lactone in the cytoplasm. Glucose 6-phosphate dehydrogenase (EC 1.1.1.363, 1.1.1.49), encoded by COBRAProtein649 [BUE86_RS00455].
- H2O + 6-phospho-D-glucono-1,5-lactone → H+ + 6-Phospho-D-gluconate in the cytoplasm. 6-phosphogluconolactonase (EC 3.1.1.31), encoded by COBRAProtein1065 [BUE86_RS07640].
- NADP+ + 6-Phospho-D-gluconate → NADPH + CO2 + D-Ribulose 5-phosphate in the cytoplasm. Phosphogluconate dehydrogenase (EC 1.1.1.44, 1.1.1.351), encoded by COBRAProtein725 [BUE86_RS22325].
- D-Ribulose 5-phosphate ⇌ D-Xylulose 5-phosphate in the cytoplasm. Ribulose 5-phosphate 3-epimerase (EC 5.1.3.1), encoded by COBRAProtein1161 [BUE86_RS16270].
- D-Xylulose 5-phosphate + Alpha-D-Ribose 5-phosphate ⇌ Glyceraldehyde 3-phosphate + Sedoheptulose 7-phosphate in the cytoplasm. Transketolase (EC 2.2.1.1), encoded by COBRAProtein1248 [BUE86_RS18540] or COBRAProtein1249 [BUE86_RS20765].
- Glyceraldehyde 3-phosphate + Sedoheptulose 7-phosphate ⇌ D-Fructose 6-phosphate + D-Erythrose 4-phosphate in the cytoplasm. Transaldolase (EC 2.2.1.2), encoded by COBRAProtein1221 [BUE86_RS11125] or COBRAProtein1222 [BUE86_RS20770].
- D-Xylulose 5-phosphate + D-Erythrose 4-phosphate ⇌ D-Fructose 6-phosphate + Glyceraldehyde 3-phosphate in the cytoplasm. Transketolase (EC 2.2.1.1), encoded by COBRAProtein1248 [BUE86_RS18540] or COBRAProtein1249 [BUE86_RS20765].
- Alpha-D-Ribose 5-phosphate ⇌ D-Ribulose 5-phosphate in the cytoplasm. Ribose-5-phosphate isomerase (EC 5.3.1.6), encoded by COBRAProtein1162 [BUE86_RS18580] or COBRAProtein233 [BUE86_RS12725].